Citrate cycle (TCA cycle) in Xanthomonas oryzae pv. oryzae (strain KACC10331 / KXO85)
Subsystem of Path2Models BMID000000141611, a genome-scale metabolic model of Xanthomonas oryzae pv. oryzae (strain KACC10331 / KXO85). It holds 25 reactions and 27 genes.
The model assigns no subsystems; reactions are grouped by the KEGG pathway of their KEGG reaction, so a group may be only a fragment of its pathway. Arrows are two-way because the pipeline did not curate directions.

1. oxalosuccinate carboxy-lyase (2-oxoglutarate-forming), EC 1.1.1.41, 1.1.1.42, 4.1.1.-
   H(+) + oxalatosuccinate(3-) <=> CO(2) + 2-oxoglutarate  (intracellular)
   Genes: XOO4167 or XOO1024
   KEGG R00268

2. R00621, EC 1.2.4.2
   2 H(+) + 2-oxoglutarate + Thiamine diphosphate <=> CO(2) + 3-Carboxy-1-hydroxypropyl-ThPP  (intracellular)
   Genes: XOO2044 or XOO0722 or XOO2042 or XOO2043
   KEGG R00621

3. R03316, EC 1.2.4.2
   [Dihydrolipoyllysine-residue succinyltransferase] S-succinyldihydrolipoyllysine + Thiamine diphosphate <=> 3-Carboxy-1-hydroxypropyl-ThPP + Enzyme N6-(lipoyl)lysine  (intracellular)
   Genes: XOO2044 or XOO0722 or XOO2042 or XOO2043
   KEGG R03316

4. R03270, EC 1.2.4.1
   H(+) + [Dihydrolipoyllysine-residue acetyltransferase] S-acetyldihydrolipoyllysine + Thiamine diphosphate <=> 2-Hydroxyethyl-ThPP + Enzyme N6-(lipoyl)lysine  (intracellular)
   Genes: XOO4077 or XOO4078 or XOO4081 or XOO0135 or XOO0720 or XOO0722 or XOO2042
   KEGG R03270

5. pyruvate:thiamin diphosphate acetaldehydetransferase (decarboxylating), EC 1.2.4.1, 2.2.1.6, 4.1.1.1
   H(+) + H(+) + pyruvate + Thiamine diphosphate <=> CO(2) + 2-Hydroxyethyl-ThPP  (intracellular)
   Genes: XOO4077 or XOO4078 or XOO4081 or XOO0944 or XOO0945 or XOO0135 or XOO0720 or XOO0722 or XOO2042
   KEGG R00014

6. Isocitrate:NAD+ oxidoreductase (decarboxylating), EC 1.1.1.286, 1.1.1.41
   NAD(+) + isocitrate(3-) <=> NADH(2-) + CO(2) + 2-oxoglutarate  (intracellular)
   Genes: XOO1024 or XOO4167
   KEGG R00709

7. 2-oxoglutarate:ferredoxin oxidoreductase (decarboxylating), EC 1.2.7.3
   2 H(+) + CO(2) + 2 reduced ferredoxin + succinyl-CoA(5-) <=> CoA + 2 oxidized ferredoxin + 2-oxoglutarate  (intracellular)
   Genes: XOO0722 or XOO2042 or XOO2043 or XOO2044
   KEGG R01197

8. pyruvate:ferredoxin 2-oxidoreductase (CoA-acetylating), EC 1.2.7.-, 1.2.7.1
   H(+) + CO(2) + reduced ferredoxin + acetyl-CoA(4-) <=> CoA + oxidized ferredoxin + pyruvate  (intracellular)
   Genes: XOO0135 or XOO0720 or XOO0722 or XOO2042 or XOO4077 or XOO4078 or XOO4081
   KEGG R01196

9. ATP:oxaloacetate carboxy-lyase (transphosphorylating;phosphoenolpyruvate-forming), EC 4.1.1.49
   CO(2) + ADP + phosphoenolpyruvate <=> ATP + oxaloacetate  (intracellular)
   Genes: XOO3796
   KEGG R00341

10. acetyl-CoA:oxaloacetate C-acetyltransferase (thioester-hydrolysing), EC 2.3.3.1, 2.3.3.3, 4.1.3.7
   H2O + acetyl-CoA(4-) + oxaloacetate <=> H(+) + CoA + citrate  (intracellular)
   Genes: XOO1154
   KEGG R00351

11. citrate hydro-lyase (cis-aconitate-forming), EC 4.2.1.3, 4.2.1.4
   H2O + cis-aconitate(3-) <=> citrate  (intracellular)
   Genes: XOO0894 or XOO2862 or XOO2865
   KEGG R01325

12. acetyl-CoA:oxaloacetate C-acetyltransferase [(pro-S)-carboxymethyl-forming, ADP-phosphorylating], EC 2.3.3.8, 4.1.3.6
   CoA + citrate + ATP <=> acetyl-CoA(4-) + oxaloacetate + ADP + phosphate  (intracellular)
   Genes: XOO1154
   KEGG R00352

13. acetyl-CoA:enzyme N6-(dihydrolipoyl)lysine S-acetyltransferase, EC 2.3.1.12
   dihydrolipoylprotein + acetyl-CoA(4-) <=> CoA + [Dihydrolipoyllysine-residue acetyltransferase] S-acetyldihydrolipoyllysine  (intracellular)
   Genes: XOO0135 or XOO0720 or XOO0722 or XOO2042 or XOO4077 or XOO4078 or XOO4081
   KEGG R02569

14. (S)-malate:NAD+ oxidoreductase, EC 1.1.1.299, 1.1.1.37, 1.1.1.38
   H(+) + NADH(2-) + oxaloacetate <=> NAD(+) + (S)-malate  (intracellular)
   Genes: XOO0971
   KEGG R00342

15. (S)-malate hydro-lyase (fumarate-forming), EC 4.2.1.2
   H2O + fumarate(2-) <=> (S)-malate  (intracellular)
   Genes: XOO2057 or XOO2336
   KEGG R01082

16. enzyme N6-(dihydrolipoyl)lysine:NAD+ oxidoreductase, EC 1.8.1.4
   H(+) + NADH(2-) + Enzyme N6-(lipoyl)lysine <=> dihydrolipoylprotein + NAD(+)  (intracellular)
   Genes: XOO0722 or XOO2042 or XOO2043 or XOO2044 or XOO0135 or XOO0720 or XOO4077 or XOO4078 or XOO4081
   KEGG R07618

17. succinyl-CoA:enzyme N6-(dihydrolipoyl)lysine S-succinyltransferase, EC 2.3.1.61
   dihydrolipoylprotein + succinyl-CoA(5-) <=> CoA + [Dihydrolipoyllysine-residue succinyltransferase] S-succinyldihydrolipoyllysine  (intracellular)
   Genes: XOO2043 or XOO0722 or XOO2042 or XOO2044
   KEGG R02570

18. GTP:oxaloacetate carboxy-lyase (adding GTP;phosphoenolpyruvate-forming), EC 4.1.1.32
   H(+) + oxaloacetate + GTP <=> CO(2) + GDP(2-) + phosphoenolpyruvate  (intracellular)
   Genes: XOO3796
   KEGG R00431

19. ITP:oxaloacetate carboxy-lyase (adding ITP; phosphoenolpyruvate-forming), EC 4.1.1.32, 4.1.1.49
   H(+) + CO(2) + phosphoenolpyruvate + IDP <=> ITP(3-) + oxaloacetate  (intracellular)
   Genes: XOO3796
   KEGG R00726

20. Succinate:CoA ligase (IDP-forming), EC 6.2.1.4
   H(+) + phosphate + IDP + succinyl-CoA(5-) <=> CoA + succinate(2-) + ITP(3-)  (intracellular)
   Genes: XOO1593 or XOO1594
   KEGG R00727

21. Succinate:CoA ligase (ADP-forming), EC 6.2.1.4, 6.2.1.5
   ADP + phosphate + succinyl-CoA(5-) <=> CoA + succinate(2-) + ATP  (intracellular)
   Genes: XOO1593 or XOO1594
   KEGG R00405

22. Succinate:CoA ligase (GDP-forming), EC 6.2.1.4
   H(+) + CoA + succinate(2-) + GTP <=> GDP(2-) + phosphate + succinyl-CoA(5-)  (intracellular)
   Genes: XOO1593 or XOO1594
   KEGG R00432

23. Succinate:ubiquinone oxidoreductase, EC 1.3.5.1
   succinate(2-) + Ubiquinone <=> Ubiquinol + fumarate(2-)  (intracellular)
   Genes: XOO2307 or XOO2308 or XOO2309 or XOO2310
   KEGG R02164

24. Isocitrate:NADP+ oxidoreductase, EC 1.1.1.42
   H(+) + oxalatosuccinate(3-) + NADPH <=> NADP(+) + isocitrate(3-)  (intracellular)
   Genes: XOO4167 or XOO1024
   KEGG R01899

25. isocitrate hydro-lyase (cis-aconitate-forming), EC 4.2.1.3
   H2O + cis-aconitate(3-) <=> isocitrate(3-)  (intracellular)
   Genes: XOO0894 or XOO2862 or XOO2865
   KEGG R01900